Cardiolipin Biosynthesis CL(i-13:0/i-14:0/i-22:0/i-19:0) (SMP0057839, PW058764)

Organism: Homo sapiens
Category: Disease

Summary:
Cardiolipin (CL) is an important component of the inner mitochondrial membrane where it constitutes about 20% of the total lipid composition. It is essential for the optimal function of numerous enzymes that are involved in mitochondrial energy metabolism. (Wikipedia) Cardiolipin biosynthesis occurs mainly in the mitochondria, but there also exists an alternative synthesis route for CDP-diacylglycerol that takes place in the endoplasmic reticulum. This second route may supplement this pathway. All membrane-localized enzymes are coloured dark green in the image. First, dihydroxyacetone phosphate (or glycerone phosphate) from glycolysis is used by the cytosolic enzyme glycerol-3-phosphate dehydrogenase [NAD(+)] to synthesize sn-glycerol 3-phosphate. Second, the mitochondrial outer membrane enzyme glycerol-3-phosphate acyltransferase esterifies an acyl-group to the sn-1 position of sn-glycerol 3-phosphate to form 1-acyl-sn-glycerol 3-phosphate (lysophosphatidic acid or LPA). Third, the enzyme 1-acyl-sn-glycerol-3-phosphate acyltransferase converts LPA into phosphatidic acid (PA or 1,2-diacyl-sn-glycerol 3-phosphate) by esterifying an acyl-group to the sn-2 position of the glycerol backbone. PA is then transferred to the inner mitochondrial membrane to continue cardiolipin synthesis. Fourth, magnesium-dependent phosphatidate cytidylyltransferase catalyzes the conversion of PA into CDP-diacylglycerol. Fifth, CDP-diacylglycerol--glycerol-3-phosphate 3-phosphatidyltransferase synthesizes phosphatidylglycerophosphate (PGP). Sixth, phosphatidylglycerophosphatase and protein-tyrosine phosphatase dephosphorylates PGP to form phosphatidylglycerol (PG). Last, cardiolipin synthase catalyzes the synthesis of cardiolipin by transferring a phosphatidyl group from a second CDP-diacylglycerol to PG. It requires a divalent metal cation cofactor. Newly synthesized cardiolipins undergo remodeling, a process carried out by the enzyme tafazzin. A mutated tafazzin gene disrupts this post-synthetic remodeling and causes Barth syndrome (BTHS), an X-linked human disease (PMID: 16973164). BTHS patients seem to lack acyl specificity and consequently, many potential cardiolipin species can exist (PMID: 16226238).

Proteins:
Phosphatidate cytidylyltransferase 2 (CDS2, O95674); Cardiolipin synthase (CRLS1, Q9UJA2); CDP-diacylglycerol--glycerol-3-phosphate 3-phosphatidyltransferase, mitochondrial (PGS1, Q32NB8); Glycerol-3-phosphate acyltransferase 1, mitochondrial (GPAM, Q9HCL2); Glycerol-3-phosphate dehydrogenase [NAD(+)], cytoplasmic (GPD1, P21695); Phosphatidylglycerophosphatase and protein-tyrosine phosphatase 1 (PTPMT1, Q8WUK0); 1-acyl-sn-glycerol-3-phosphate acyltransferase epsilon (AGPAT5, Q9NUQ2)

Metabolites:
CDP-DG(i-13:0/i-14:0); CDP-DG(i-22:0/i-19:0); CL(i-13:0/i-14:0/i-22:0/i-19:0); Coenzyme A; Cytidine monophosphate; Cytidine triphosphate; Dihydroxyacetone phosphate; Glycerol 3-phosphate; Hydrogen Ion; Isotetradecanoyl-CoA; Isotridecanoyl-CoA; LPA(i-13:0/0:0); NAD; NADH; PA(i-13:0/i-14:0); PG(i-13:0/i-14:0); PGP(i-13:0/i-14:0); Phosphate; Pyrophosphate; Water

Reactions:
1. NADH + Dihydroxyacetone phosphate + Hydrogen Ion => NAD + Glycerol 3-phosphate; catalyst: Glycerol-3-phosphate dehydrogenase [NAD(+)], cytoplasmic (GPD1)
2. Isotridecanoyl-CoA + Glycerol 3-phosphate => Coenzyme A + LPA(i-13:0/0:0); catalyst: Glycerol-3-phosphate acyltransferase 1, mitochondrial (GPAM)
3. LPA(i-13:0/0:0) + Isotetradecanoyl-CoA => Coenzyme A + PA(i-13:0/i-14:0); catalyst: 1-acyl-sn-glycerol-3-phosphate acyltransferase epsilon (AGPAT5)
4. Cytidine triphosphate + PA(i-13:0/i-14:0) => CDP-DG(i-13:0/i-14:0) + Pyrophosphate; catalyst: Phosphatidate cytidylyltransferase 2 (CDS2); EC 2.7.7.41
5. CDP-DG(i-13:0/i-14:0) + Glycerol 3-phosphate => Cytidine monophosphate + PGP(i-13:0/i-14:0); catalyst: CDP-diacylglycerol--glycerol-3-phosphate 3-phosphatidyltransferase, mitochondrial (PGS1); EC 2.7.8.5
6. Water + PGP(i-13:0/i-14:0) => Phosphate + PG(i-13:0/i-14:0); catalyst: Phosphatidylglycerophosphatase and protein-tyrosine phosphatase 1 (PTPMT1)
7. CDP-DG(i-22:0/i-19:0) + PG(i-13:0/i-14:0) => Cytidine monophosphate + CL(i-13:0/i-14:0/i-22:0/i-19:0); catalyst: Cardiolipin synthase (CRLS1)

Linked pathways:
Glycolysis via Dihydroxyacetone phosphate

References:
PMID 16678169, PMID 21173190, PMID 22409430, PMID 18238778, PMID 16460752, PMID 24549054, PMID 7772607, PMID 14702039, PMID 17974005